One subsystem of blankName (saracardoso/Metabolic_Models), a genome-scale metabolic model of Homo sapiens: 11 reactions and 8 genes.

- NAD+ + pregnenolone -> H+ + NADH + pregn-5-ene-3,20-dione in the cytosol. MAR01979 (EC 1.1.1.145), encoded by HSD3B1 or HSD3B2. PMID 2243100, 2770297, 1944309, 12832414. Rhea 43925, 43924; KEGG R02216; MetaNetX MNXR123732. Closed in the default model.
- pregn-5-ene-3,20-dione -> progesterone in the cytosol. MAR01980 (EC 5.3.3.1), encoded by HSD3B1 or HSD3B2. PMID 2243100, 2770297, 1944309, 12832414. Rhea 43929, 43928; MetaNetX MNXR123733. Closed in the default model.
- H+ + NADPH + O2 + progesterone -> 17alpha-hydroxyprogesterone + H2O + NADP+ in the cytosol. MAR01981 (EC 1.14.99.9), encoded by CYP17A1. PMID 10406467. MetaNetX MNXR124743.
- 17alpha-hydroxyprogesterone + NADPH + O2 -> 4-androstene-3,17-dione + acetate + H2O + NADP+ in the cytosol. MAR01985 (EC 1.14.99.-), encoded by CYP17A1 or BCO2. PMID 7578007, 10049998, 10049998, 7578007. KEGG R08206; MetaNetX MNXR102258. Closed in the default model.
- 17alpha-hydroxyprogesterone + H+ + NADPH + O2 -> 11-deoxycortisol + H2O + NADP+ in the cytosol. MAR01988 (EC 1.14.99.10), encoded by CYP21A2. PMID 3487786, 3038528. MetaNetX MNXR124767. Closed in the default model.
- 17alpha-hydroxyprogesterone + NADPH + O2 <-> 4-androstene-3,17-dione + acetate + H2O + NADP+ in the endoplasmic reticulum. MAR01987 (EC 1.14.99.-), encoded by CYP17A1 or BCO2. PMID 7578007, 10049998, 10049998, 7578007. KEGG R08206.
- 11-deoxycortisol + H+ + NADPH + O2 -> cortisol + H2O + NADP+ in the mitochondria. MAR01995 (EC 1.14.15.4), encoded by CYP11B1 or CYP11B2. PMID 2592361, 1741400, 9536209. KEGG R02843; MetaNetX MNXR107770, MNXR124769. Closed in the default model.
- cortisol + H+ + 2 NADPH + O2 -> 11beta-hydroxyandrost-4-ene-3,17-dione + acetate + 2 H2O + 2 NADP+ in the mitochondria. MAR02000 (EC 1.14.15.4, 1.14.99.-), encoded by CYP17A1 or CYP11B1 or CYP11B2 or BCO2. PMID 10049998. MetaNetX MNXR103723.
- cortisol + NADP+ -> cortisone + H+ + NADPH in the cytosol. MAR01996 (EC 1.1.1.146), encoded by HSD11B1. PMID 1885595. KEGG R02836; MetaNetX MNXR107764.
- cortisol + H+ + 2 NADPH + O2 -> 11beta-hydroxyandrost-4-ene-3,17-dione + acetate + 2 H2O + 2 NADP+ in the cytosol. MAR01999 (EC 1.14.15.4, 1.14.99.9), encoded by CYP17A1 or CYP11B1 or CYP11B2 or BCO2. PMID 10049998. MetaNetX MNXR103723.
- cortisol + H+ + 2 NADPH + O2 -> 11beta-hydroxyandrost-4-ene-3,17-dione + acetate + 2 H2O + 2 NADP+ in the endoplasmic reticulum. MAR02001 (EC 1.14.15.4, 1.14.99.-), encoded by CYP17A1 or CYP11B1 or CYP11B2 or BCO2. PMID 10049998. MetaNetX MNXR103724. Closed in the default model.

Subsystem: Glucocorticoid biosynthesis